Carbon fixation in photosynthetic organisms in Gardnerella vaginalis
Subsystem of 2702.524 (emmamglass/bacterialvaginosis_interactions), a genome-scale metabolic model of Gardnerella vaginalis. It holds 3 reactions and 4 genes.
The model file names no subsystems; reactions are grouped by the subsystem or pathway that their identifiers have in BiGG, VMH, KEGG or MetaCyc, so a group may be only a fragment of its pathway.
Gene identifiers with a prefix, such as apv:Apar_0129, appear to be sequence matches in KEGG and can belong to other species.

- D-fructose-6-phosphate + Glyceraldehyde3-phosphate ⇌ D-Xylulose5-phosphate + D-Erythrose4-phosphate in the cytosol. Transketolase, Putative (EC 2.2.1.1), encoded by apv:Apar_0129 or gvg:HMPREF0421_20791.
- Glycerone-phosphate + D-Erythrose4-phosphate ⇌ Sedoheptulose 1,7-bisphosphate in the cytosol. Sedoheptulose 1,7-Bisphosphate D-Glyceraldehyde-3-Phosphate-Lyase (EC 4.1.2.-, 4.1.2.13), encoded by gvh:HMPREF9231_1338.
- 6-O-phosphonato-beta-D-fructofuranose + Phosphate → H2O + Acetylphosphate + D-Erythrose4-phosphate in the cytosol. D-fructose-6-phosphate D-erythrose-4-phosphate-lyase (adding phosphate, acetyl-phosphate-forming) (EC 4.1.2.22), encoded by gvg:HMPREF0421_20576.

Genes: gvh:HMPREF9231_1338, apv:Apar_0129, gvg:HMPREF0421_20791, gvg:HMPREF0421_20576